FNEF8-bin_29_2 (celawson87/reverseEcology): Pyruvate metabolism
Organism: an organism or community that the file does not name
5 reactions and 6 genes.
The model file names no subsystems; reactions are grouped by the subsystem or pathway that their identifiers have in BiGG, VMH, KEGG or MetaCyc, so a group may be only a fragment of its pathway.

reaction | equation | compartment | EC | gene rule | PMID
(S)-Lactate:ferricytochrome-c 2-oxidoreductase | 2 Cytochrome c3+ + L-Lactate <-> Pyruvate + 2 H+ + 2 Cytochrome c2+ | cytosol | 1.1.2.3 | FNEF8-bin_29_2_CDS_4564 or FNEF8-bin_29_2_CDS_4090 | -
ATP:pyruvate,water phosphotransferase | H2O + ATP + Pyruvate -> Phosphate + AMP + Phosphoenolpyruvate + 3 H+ | cytosol | 2.7.9.2 | FNEF8-bin_29_2_CDS_3006 | -
S lactate acetaldehyde lyase formate forming | L-Lactate <-> Formate + Acetaldehyde | cytosol | 4.1.2.36 | FNEF8-bin_29_2_CDS_4424 | -
acetyl CoA glyoxylate C acetyltransferase thioester hydrolysing carboxymethyl forming | H2O + Acetyl-CoA + Glyoxalate -> CoA + H+ + L-Malate | cytosol | 2.3.3.9, 4.1.3.2 | FNEF8-bin_29_2_CDS_3138 | -
(S)-Malate:(acceptor) oxidoreductase | FAD + H+ + L-Malate <-> Oxaloacetate + FADH2 | cytosol | 1.1.5.4 | FNEF8-bin_29_2_CDS_3889 | -

Genes: FNEF8-bin_29_2_CDS_3889, FNEF8-bin_29_2_CDS_3006, FNEF8-bin_29_2_CDS_4564, FNEF8-bin_29_2_CDS_4090, FNEF8-bin_29_2_CDS_4424, FNEF8-bin_29_2_CDS_3138